Lactobacillus plantarum subsp. plantarum strain SRCM100434 (Tjmoutinho/Lactobacillus): Pentose and glucuronate interconversions
Organism: Lactiplantibacillus plantarum subsp. plantarum
13 reactions and 17 genes.
The model file names no subsystems; reactions are grouped by the subsystem or pathway that their identifiers have in BiGG, VMH, KEGG or MetaCyc, so a group may be only a fragment of its pathway.

1. Xylitol:NAD+ 2-oxidoreductase (D-xylulose-forming) (rxn01385_c), EC 1.1.1.9
   NAD + Xylitol <-> NADH + H+ + D-Lyxulose  (cytosol)
   Genes: 337330_._19_._peg_._1513

2. D-xylose aldose-ketose-isomerase (rxn01044_c), EC 5.3.1.5
   Xylose <-> D-Lyxulose  (cytosol)
   Genes: 337330_._19_._peg_._947

3. ATP:D-ribulose 5-phosphotransferase (rxn01114_c), EC 2.7.1.16, 2.7.1.47
   ATP + D-Ribulose <-> ADP + H+ + D-Ribulose5-phosphate  (cytosol)
   Genes: 337330_._19_._peg_._102 or 337330_._19_._peg_._2959

4. UTP:alpha-D-glucose-1-phosphate uridylyltransferase (rxn00213_c), EC 2.7.7.9
   UTP + Glucose-1-phosphate <-> PPi + UDP-glucose  (cytosol)
   Genes: 337330_._19_._peg_._2440

5. rxn05122 (rxn05122_c), EC 3.2.1.67
   H2O + Digalacturonate <-> 2 D-Galacturonate  (cytosol)
   Genes: 337330_._19_._peg_._43

6. 2-Dehydro-3-deoxy-D-gluconate:NAD+ 5-oxidoreductase (rxn01124_c), EC 1.1.1.125, 1.1.1.127
   NAD + 2-keto-3-deoxygluconate <-> NADH + H+ + 2,5-Diketo-3-deoxy-D-gluconate  (cytosol)
   Genes: 337330_._19_._peg_._145 or 337330_._19_._peg_._145

7. ATP:L-xylulose 1-phosphotransferase (rxn01390_c), EC 2.7.1.5
   ATP + L-Lyxulose <-> ADP + H+ + L-Xylulose 1-phosphate  (cytosol)
   Genes: 337330_._19_._peg_._77

8. L-xylulose 1-phosphate glycolaldehyde-lyase (glycerone-phosphate-forming) (rxn01308_c), EC 4.1.2.19
   L-Xylulose 1-phosphate <-> Glycerone-phosphate + Glycolaldehyde  (cytosol)
   Genes: 337330_._19_._peg_._107 or 337330_._19_._peg_._827

9. L-Arabitol:NADP+ 1-oxidoreductase (rxn01291_c), EC 1.1.1.21
   NADP + L-Lyxitol <-> NADPH + H+ + L-Arabinose  (cytosol)
   Genes: 337330_._19_._peg_._230 or 337330_._19_._peg_._2938

10. L-Arabinose aldose-ketose-isomerase (rxn01292_c), EC 5.3.1.4
   L-Arabinose <-> L-Ribulose  (cytosol)
   Genes: 337330_._19_._peg_._104 or 337330_._19_._peg_._976

11. ATP:L-ribulose 5-phosphotransferase (rxn01763_c), EC 2.7.1.16
   ATP + L-Ribulose <-> ADP + H+ + L-ribulose-5-phosphate  (cytosol)
   Genes: 337330_._19_._peg_._102

12. L-ribulose-5-phosphate 4-epimerase (rxn04082_c), EC 5.1.3.4
   L-ribulose-5-phosphate <-> D-Xylulose5-phosphate  (cytosol)
   Genes: 337330_._19_._peg_._103

13. L-ribulose-5-phosphate 3-epimerase (rxn02321_c), EC 5.-.-.-, 5.1.3.1, 5.1.3.22
   L-ribulose-5-phosphate <-> L-Xylulose 5-phosphate  (cytosol)
   Genes: 337330_._19_._peg_._157 or 337330_._19_._peg_._2377